One subsystem of HeartModel (BonnieDougherty/Cardiotoxicity), a genome-scale metabolic model of Homo sapiens: 8 reactions and 28 genes.

reaction | equation | compartment | EC | gene rule | PMID
RCR10229 | CO2 + H2O => H+ + HCO3- | cytosol | 4.2.1.1 | CA5B or CA14 or CA13 or CA1 or CA2 or CA3 or CA4 or CA5A or CA6 or CA7 or CA8 or CA9 or CA12 | 11101628, 11172051, 11676494, 14600151, 7574487
RCR10436 | H2O + PPi => 2 Pi | nucleus | - | PPA2 or PPA1 or PRUNE1 or LHPP | -
RCR30268 | CO2 + H2O <=> carbonate | compartment s | 4.2.1.1 | CA5B or CA14 or CA13 or CA1 or CA3 or CA5A or CA6 or CA7 or CA8 or CA9 or CA12 or CA2 or CA4 | -
RCR30285 | carbonate => H+ + HCO3- | compartment s | - | - | -
RCR14137 | m00190[c] + ATP => [myosin light chain]-phosphate + ADP | cytosol | 2.7.11.18 | MYLK2 or MYLK3 or OBSL1 or MYLK or MYLK4 | -
RCR14138 | [myosin light chain]-phosphate + H2O => m00190[c] + Pi | cytosol | 3.1.3.53 | - | -
RCR14143 | [pyruvate dehydrogenase (acetyl transferring)]-phosphate + H2O => [pyruvate dehydrogenase (acetyl transferring)] + Pi | cytosol | 3.1.3.43 | PDP2 or PDP1 | -
RCR14144 | [pyruvate dehydrogenase (acetyl transferring)] + ATP => [pyruvate dehydrogenase (acetyl transferring)]-phosphate + ADP | cytosol | 2.7.11.2 | PDK4 or PDK3 or PDK2 or PDK1 | -

Genes: CA5B, CA14, CA13, CA1, CA2, CA3, CA4, CA5A, CA6, CA7, CA8, CA9, CA12, PPA2, PPA1, PRUNE1, LHPP, MYLK2, MYLK3, OBSL1, MYLK, MYLK4, PDP2, PDP1, PDK4, PDK3, PDK2, PDK1

Subsystem: Miscellaneous